AGORA2 Salmonella enterica subsp enterica serovar Dublin str UC16: Glyoxylate and dicarboxylate metabolism
Organism: Salmonella enterica subsp enterica serovar Dublin str UC16
14 reactions and 38 genes.

- 2-Hydroxy-3-oxoadipate + CO2 <=> 2-Oxoglutarate + glyoxylate + H+ in the cytosol. 2-Hydroxy-3-oxoadipate glyoxylate-lyase (carboxylating), encoded by A670_RS22625.
- 2 glyoxylate + H+ => 2-Hydroxy-3-oxopropanoate + CO2 in the cytosol. glyoxalate carboligase (EC 4.1.1.47), encoded by WP_001096859.1 or A670_RS08250. MetaNetX MNXR2736.
- 3-hydroxypyruvate <=> 2-Hydroxy-3-oxopropanoate in the cytosol. hydroxypyruvate isomerase (EC 5.3.1.22), encoded by A670_RS08255 or WP_000943591.1. MetaNetX MNXR3014.
- 2-Hydroxy-3-oxopropanoate + H+ + NADH => D-glycerate + NAD+ in the cytosol. tartronate semialdehyde reductase irreversible, encoded by (WP_001599221.1 or A670_RS08260 or WP_000765815.1 or A670_RS14030) or (WP_000765815.1 or A670_RS08260 or A670_RS14030 or WP_001599221.1).
- ATP + D-glycerate => D-Glycerate 2-phosphate + ADP + H+ in the cytosol. Glycerate Kinase (EC 2.7.1.165, 2.7.1.31), encoded by A670_RS30820 or A670_RS30825 or WP_000509950.1 or WP_000789731.1 or A670_RS26240. KEGG R08572; MetaNetX MNXR100329.
- 2-Hydroxy-3-oxopropanoate + H+ + NADPH <=> D-glycerate + NADP+ in the cytosol. tartronate semialdehyde reductase, NADP (EC 1.1.1.60), encoded by (A670_RS14030 or A670_RS08260 or WP_000765815.1 or WP_001599221.1) or (A670_RS08260 or WP_000765815.1 or A670_RS14030 or WP_001599221.1). MetaNetX MNXR6034.
- glyoxylate + H2O + NAD+ => 2 H+ + NADH + oxalate(2-) in the cytosol. Glyoxylate Oxidase, encoded by WP_000153505.1 or WP_001752379.1 or WP_001097677.1 or A670_RS07730 or WP_000183988.1. MetaNetX MNXR100304.
- CoA + H+ + L-malate <=> Acetyl-CoA + glyoxylate + H2O in the cytosol. Glyoxylate synthase, reversible (EC 2.3.3.9), encoded by 1192688.3.3429_44.peg. MetaNetX MNXR3388.
- Formamide + H2O => Formate + Ammonium in the cytosol. formamidase (EC 3.5.1.49), no gene assigned.
- Formate + NAD+ => CO2 + NADH in the cytosol. Formate Dehydrogenase (EC 1.2.1.2), encoded by A670_RS27855 or (A670_RS30955 or A670_RS17605) or A670_RS27850 or A670_RS17610 or A670_RS17590 or A670_RS17595 or A670_RS09375. Rhea 15988; KEGG R00519; MetaNetX MNXR99475.
- H+ + (S)-lactaldehyde + NADH <=> (S)-propane-1,2-diol + NAD+ in the cytosol. lacaldehyde reductase (S-propane-1,2-diol forming) (EC 1.1.1.77), encoded by (WP_000009254.1 or WP_000013564.1 or A670_RS28775) or (A670_RS28775 or WP_000013564.1 or WP_000009254.1). Rhea 15936; KEGG R02258; MetaNetX MNXR95714.
- 2-phosphonatoglycolate(3-) + H2O => glycolate + phosphate in the cytosol. Phosphoglycolate Phosphatase (EC 3.1.3.18), encoded by WP_000359649.1 or A670_RS09040. MetaNetX MNXR4193.
- L-tartrate => H2O + Oxaloacetate in the cytosol. L(+)-tartrate dehydratase (EC 4.2.1.32), encoded by A670_RS09130 or (A670_RS20845 or A670_RS09135 or A670_RS30240). MetaNetX MNXR8544.
- L-tartrate <=> meso-Tartrate in the cytosol. (R,R)-Tartrate epimerase, encoded by WP_000770933.1.